pyruvate decarboxylation in an organism or community that the file does not name
Subsystem of Model Exported from COBRA Toolbox (emilpaulitz/PCM), a genome-scale metabolic model of an organism or community that the file does not name. It holds 7 reactions and 5 genes.

reaction | equation | compartment | EC | gene rule | PMID
Pyr dehydrogenase | (R)-N6-lipoyl-L-lysyl-[protein] + 2-(alpha-Hydroxyethyl)thiamine diphosphate → ThPP, Thiamine pyrophosphate + (R)-N6-(S8-acetyldihydrolipoyl)-L-lysine residue | chloroplast | 1.2.4.1 | ATBur_0_1G10090 | -
DHL acetyltransferase | (R)-N6-(S8-acetyldihydrolipoyl)-L-lysine residue + Coenzyme A → [FA0705] CoA 2:0 [Acetyl coenzyme A] + (R)-N6-dihydrolipoyl-L-lysyl-(protein) | chloroplast | 2.3.1.12 | ATBur_0_1G40360 | -
DHL acetyltransferase (reversible) | [FA0705] CoA 2:0 [Acetyl coenzyme A] + (R)-N6-dihydrolipoyl-L-lysyl-(protein) → (R)-N6-(S8-acetyldihydrolipoyl)-L-lysine residue + Coenzyme A | chloroplast | 2.3.1.12 | ATBur_0_1G40360 | -
DHL acetyltransferase | (R)-N6-(S8-acetyldihydrolipoyl)-L-lysine residue + Coenzyme A → [FA0705] CoA 2:0 [Acetyl coenzyme A] + (R)-N6-dihydrolipoyl-L-lysyl-(protein) | chloroplast | 2.3.1.12 | ATBur_0_3G34840 | -
DHL acetyltransferase (reversible) | [FA0705] CoA 2:0 [Acetyl coenzyme A] + (R)-N6-dihydrolipoyl-L-lysyl-(protein) → (R)-N6-(S8-acetyldihydrolipoyl)-L-lysine residue + Coenzyme A | chloroplast | 2.3.1.12 | ATBur_0_3G34840 | -
Pyr dehydrogenase | (R)-N6-lipoyl-L-lysyl-[protein] + 2-(alpha-Hydroxyethyl)thiamine diphosphate → ThPP, Thiamine pyrophosphate + (R)-N6-(S8-acetyldihydrolipoyl)-L-lysine residue | chloroplast | 1.2.4.1 | ATBur_0_1G36740 | -
Pyr dehydrogenase | (R)-N6-lipoyl-L-lysyl-[protein] + 2-(alpha-Hydroxyethyl)thiamine diphosphate → ThPP, Thiamine pyrophosphate + (R)-N6-(S8-acetyldihydrolipoyl)-L-lysine residue | chloroplast | 1.2.4.1 | ATBur_0_2G33460 | -

Genes: ATBur_0_1G40360, ATBur_0_3G34840, ATBur_0_1G10090, ATBur_0_1G36740, ATBur_0_2G33460